KBase model GCF_000014285.1: Cofactor and Prosthetic Group Biosynthesis
Organism: Granulibacter bethesdensis CGDNIH1
5 reactions and 7 genes.
The model file names no subsystems; reactions are grouped by the subsystem or pathway that their identifiers have in BiGG, VMH, KEGG or MetaCyc, so a group may be only a fragment of its pathway.

- S-Adenosyl-L-methionine + S + Dethiobiotin => L-Methionine + H+ + BIOT + 5'-Deoxyadenosine in the cytosol. Biotin synthase (EC 2.8.1.6), encoded by GBCGDNIH1_RS02555.
- NADH + H+ + 2-C-methyl-D-erythritol2-4-cyclodiphosphate => H2O + NAD + 1-Hydroxy-2-methyl-2-butenyl 4-diphosphate in the cytosol. 2C-methyl-D-erythritol 2,4 cyclodiphosphate dehydratase, encoded by GBCGDNIH1_RS03085.
- ATP + L-Tyrosine + L-Cysteine + 1-deoxy-D-xylulose5-phosphate => H2O + CO2 + PPi + AMP + L-Alanine + 2 H+ + 4-Methyl-5--2-phosphoethyl-thiazole + 4-Hydroxy-benzylalcohol in the cytosol. thiazole phosphate synthesis, encoded by GBCGDNIH1_RS09835 and GBCGDNIH1_RS09920 and GBCGDNIH1_RS09830 and GBCGDNIH1_RS09925.
- S-Adenosyl-L-methionine + 2 H+ + Cobalt-precorrin 2 <=> S-Adenosyl-homocysteine + Cobalt-precorrin 3 in the cytosol. Cobalt-precorrin-2 C(20)-methyltransferase (EC 2.1.1.151), encoded by GBCGDNIH1_RS03365.
- S-Adenosyl-L-methionine + 2-Demethylmenaquinone 8 => S-Adenosyl-homocysteine + H+ + Menaquinone 8 in the cytosol. S-adenosylmethione:2-demethylmenaquinone methyltransferase, no gene assigned.